Biosynthesis of secondary metabolites - Candidatus Enterovibrio altilux (part 2 of 2)
KEGG pathway elux01110
Organism: Candidatus Enterovibrio altilux (Prokaryotes > Bacteria > other Gammaproteobacteria > Enterovibrio)
The steps and any description are KEGG's general ones. This genome's genes are matched to them by orthology.

Further reactions
Glycine <=> L-Serine. 5,10-Methylenetetrahydrofolate + Glycine + H2O <=> Tetrahydrofolate + L-Serine (R00945, EC 2.1.2.1). Catalysed by glycine hydroxymethyltransferase: BTN50_2018.
Glycine <=> Ammonia. Glycine + Tetrahydrofolate + NAD+ <=> 5,10-Methylenetetrahydrofolate + Ammonia + CO2 + NADH + H+ (R01221, EC 1.4.1.27). Catalysed by dihydrolipoyl dehydrogenase: BTN50_1793.
Uroporphyrinogen III <=> Precorrin 2. 2 S-Adenosyl-L-methionine + Uroporphyrinogen III <=> 2 S-Adenosyl-L-homocysteine + Precorrin 2 (R03194, EC 2.1.1.107). Catalysed by uroporphyrin-III C-methyltransferase: BTN50_0736.
Anthraniloyl-CoA <=> 2-Methylquinolin-4-ol. Anthraniloyl-CoA + 2 Malonyl-CoA <=> 2-Methylquinolin-4-ol + 3 CO2 + 3 CoA (R12049, EC 2.3.1.-). Catalysed by acyl carrier protein: BTN50_2078.
L-Methionine <=> S-Adenosyl-L-methionine. Orthophosphate + Diphosphate + S-Adenosyl-L-methionine <=> ATP + L-Methionine + H2O (R00177, EC 2.5.1.6). Catalysed by S-adenosylmethionine synthetase: BTN50_0465.
Ammonia <=> L-Glutamine. ATP + L-Glutamate + Ammonia <=> ADP + Orthophosphate + L-Glutamine (R00253, EC 6.3.1.2). Catalysed by glutamine synthetase: BTN50_0564, BTN50_0948.
L-Glutamine <=> Carbamoyl phosphate. 2 ATP + L-Glutamine + HCO3- + H2O <=> 2 ADP + Orthophosphate + L-Glutamate + Carbamoyl phosphate (R00575, EC 6.3.5.5). Catalysed by carbamoyl-phosphate synthase large subunit: BTN50_1433; carbamoyl-phosphate synthase small subunit: BTN50_1434.
Prephenate <=> L-Arogenate. Oxaloacetate + L-Arogenate <=> L-Aspartate + Prephenate (R01731, EC 2.6.1.57). Catalysed by aromatic-amino-acid transaminase: BTN50_1856.
L-Glutamate + L-Cysteine => gamma-L-Glutamyl-L-cysteine. ATP + L-Glutamate + L-Cysteine <=> ADP + Orthophosphate + gamma-L-Glutamyl-L-cysteine (R00894, EC 6.3.2.2). Catalysed by glutamate---cysteine ligase: BTN50_1497.
trans,trans-Farnesyl diphosphate <=> di-trans,poly-cis-Undecaprenyl diphosphate. trans,trans-Farnesyl diphosphate + 8 Isopentenyl diphosphate <=> di-trans,poly-cis-Undecaprenyl diphosphate + 8 Diphosphate (R06447, EC 2.5.1.31). Catalysed by undecaprenyl diphosphate synthase: BTN50_1510.
trans,trans-Farnesyl diphosphate <=> all-trans-Octaprenyl diphosphate. trans,trans-Farnesyl diphosphate + 5 Isopentenyl diphosphate <=> all-trans-Octaprenyl diphosphate + 5 Diphosphate (R09248, EC 2.5.1.90). Catalysed by octaprenyl-diphosphate synthase: BTN50_1257.
Acyl-carrier protein + Malonyl-CoA <=> Malonyl-[acyl-carrier protein]. Malonyl-CoA + Acyl-carrier protein <=> CoA + Malonyl-[acyl-carrier protein] (R01626, EC 2.3.1.39). Catalysed by [acyl-carrier-protein] S-malonyltransferase: BTN50_2080.
Acetyl-CoA <=> Malonyl-CoA. ATP + Acetyl-CoA + HCO3- <=> ADP + Orthophosphate + Malonyl-CoA (R00742, EC 6.4.1.2). Catalysed by acetyl-CoA carboxylase, biotin carboxylase subunit: BTN50_0854; acetyl-CoA carboxylase carboxyl transferase subunit alpha: BTN50_1498; acetyl-CoA carboxylase carboxyl transferase subunit beta: BTN50_0576; acetyl-CoA carboxylase biotin carboxyl carrier protein: BTN50_0853.
Propanoyl-CoA + Acetyl-CoA <=> 2-Methylacetoacetyl-CoA. Propanoyl-CoA + Acetyl-CoA <=> CoA + 2-Methylacetoacetyl-CoA (R00927, EC 2.3.1.16). Catalysed by acetyl-CoA acyltransferase: BTN50_0458.
Malonyl-CoA <=> Dodecanoyl-[acyl-carrier protein]. Malonyl-CoA + Acetyl-CoA <=> Dodecanoyl-[acyl-carrier protein] (R11671). Catalysed by 3-oxoacyl-[acyl-carrier protein] reductase: BTN50_2079; [acyl-carrier-protein] S-malonyltransferase: BTN50_2080.
Oxaloacetate <=> Phosphoenolpyruvate. ATP + Oxaloacetate <=> ADP + Phosphoenolpyruvate + CO2 (R00341, EC 4.1.1.49). Catalysed by phosphoenolpyruvate carboxykinase (ATP): BTN50_0968.
Pyruvate <=> Phosphoenolpyruvate. ATP + Pyruvate <=> ADP + Phosphoenolpyruvate (R00200, EC 2.7.1.40). Catalysed by pyruvate kinase: BTN50_1205.
Pyruvate <=> Acetyl-CoA. Pyruvate + CoA + NAD+ <=> Acetyl-CoA + CO2 + NADH + H+ (R00209, EC 1.2.1.104). Catalysed by pyruvate dehydrogenase E1 component: BTN50_0001; dihydrolipoyl dehydrogenase: BTN50_1793; pyruvate dehydrogenase E2 component (dihydrolipoyllysine-residue acetyltransferase): BTN50_1792.
4-Coumarate <=> 4-Hydroxystyrene. 4-Coumarate <=> 4-Hydroxystyrene + CO2 (R02952, EC 4.1.1.102). Catalysed by flavin prenyltransferase: BTN50_0913.
L-Tyrosine <=> 3-(4-Hydroxyphenyl)pyruvate. L-Tyrosine + 2-Oxoglutarate <=> 3-(4-Hydroxyphenyl)pyruvate + L-Glutamate (R00734, EC 2.6.1.57). Catalysed by aromatic-amino-acid transaminase: BTN50_1856.
Dimethylallyl diphosphate <=> tRNA containing 6-isopentenyladenosine. Dimethylallyl diphosphate + tRNA adenine <=> Diphosphate + tRNA containing 6-isopentenyladenosine (R01122, EC 2.5.1.75). Catalysed by tRNA dimethylallyltransferase: BTN50_0954.
Dimethylallyl diphosphate <=> 1-Hydroxy-2-methyl-2-butenyl 4-diphosphate. Dimethylallyl diphosphate + 2 Oxidized ferredoxin + H2O <=> 1-Hydroxy-2-methyl-2-butenyl 4-diphosphate + 2 Reduced ferredoxin + 2 H+ (R08210, EC 1.17.7.4). Catalysed by 4-hydroxy-3-methylbut-2-en-1-yl diphosphate reductase: BTN50_0422.
2-Oxoglutarate <=> Succinyl-CoA. 2-Oxoglutarate + CoA + NAD+ <=> Succinyl-CoA + CO2 + NADH + H+ (R08549, EC 1.2.1.105). Catalysed by 2-oxoglutarate dehydrogenase E1 component: BTN50_1979; dihydrolipoyl dehydrogenase: BTN50_1793; 2-oxoglutarate dehydrogenase E2 component (dihydrolipoamide succinyltransferase): BTN50_1980.
L-Glutamate <=> 2-Oxoglutarate. 2 L-Glutamate + NADP+ <=> L-Glutamine + 2-Oxoglutarate + NADPH + H+ (R00114, EC 1.4.1.13). Catalysed by glutamate synthase (NADPH) large chain: BTN50_1294; glutamate synthase (NADPH) small chain: BTN50_1293.
L-Glutamate + L-Aspartate 4-semialdehyde <=> 2-Oxoglutarate + L-2,4-Diaminobutanoate (R06977, EC 2.6.1.76). Catalysed by diaminobutyrate-2-oxoglutarate transaminase: BTN50_1714.
Uroporphyrinogen I <=> Coproporphyrinogen I. Uroporphyrinogen I <=> Coproporphyrinogen I + 4 CO2 (R04972, EC 4.1.1.37). Catalysed by uroporphyrinogen decarboxylase: BTN50_0850.
3-Phospho-D-glycerate <=> 3-Phospho-D-glyceroyl phosphate. ATP + 3-Phospho-D-glycerate <=> ADP + 3-Phospho-D-glyceroyl phosphate (R01512, EC 2.7.2.3). Catalysed by phosphoglycerate kinase: BTN50_0754.
3-Phospho-D-glycerate <=> 3-Phosphonooxypyruvate. 3-Phospho-D-glycerate + NAD+ <=> 3-Phosphonooxypyruvate + NADH + H+ (R01513, EC 1.1.1.95). Catalysed by D-3-phosphoglycerate dehydrogenase / 2-oxoglutarate reductase: BTN50_0252.
L-Serine <=> O-Phospho-L-serine. O-Phospho-L-serine + H2O <=> L-Serine + Orthophosphate (R00582, EC 3.1.3.3). Catalysed by phosphoserine phosphatase: BTN50_1204.
O-Phospho-L-serine <=> 3-Phosphonooxypyruvate. O-Phospho-L-serine + 2-Oxoglutarate <=> 3-Phosphonooxypyruvate + L-Glutamate (R04173, EC 2.6.1.52). Catalysed by phosphoserine aminotransferase: BTN50_1480.
2-Phospho-D-glycerate <=> Phosphoenolpyruvate. 2-Phospho-D-glycerate <=> Phosphoenolpyruvate + H2O (R00658, EC 4.2.1.11). Catalysed by enolase 1/2/3: BTN50_0294.
2-Phospho-D-glycerate <=> 3-Phospho-D-glycerate (R01518, EC 5.4.2.12). Catalysed by 2,3-bisphosphoglycerate-independent phosphoglycerate mutase: BTN50_0716.
Ammonia <=> L-Glutamine. L-Glutamine + H2O <=> L-Glutamate + Ammonia (R00256, EC 3.5.1.2, 6.3.5.5). Catalysed by glutaminase: BTN50_0766; carbamoyl-phosphate synthase large subunit: BTN50_1433; carbamoyl-phosphate synthase small subunit: BTN50_1434.
ATP + Glycerol <=> ADP + sn-Glycerol 3-phosphate (R00847, EC 2.7.1.30). Catalysed by glycerol kinase: BTN50_0964.
CDP-diacylglycerol <=> Phosphatidylserine. CDP-diacylglycerol + L-Serine <=> CMP + Phosphatidylserine (R01800, EC 2.7.8.8). Catalysed by CDP-diacylglycerol---serine O-phosphatidyltransferase: BTN50_1215.
Phosphatidylserine <=> Phosphatidylethanolamine. Phosphatidylserine <=> Phosphatidylethanolamine + CO2 (R02055, EC 4.1.1.65). Catalysed by phosphatidylserine decarboxylase: BTN50_1082.
Phosphatidate <=> CDP-diacylglycerol. CTP + Phosphatidate <=> Diphosphate + CDP-diacylglycerol (R01799, EC 2.7.7.41). Catalysed by phosphatidate cytidylyltransferase: BTN50_1509.
Phosphatidate <=> 1-Acyl-sn-glycerol 3-phosphate. Phosphatidate + CoA <=> 1-Acyl-sn-glycerol 3-phosphate + Acyl-CoA (R02241, EC 2.3.1.51). Catalysed by 1-acyl-sn-glycerol-3-phosphate acyltransferase: BTN50_0377.
sn-Glycerol 3-phosphate <=> Glycerone phosphate. sn-Glycerol 3-phosphate + NAD+ <=> Glycerone phosphate + NADH + H+ (R00842, EC 1.1.1.94). Catalysed by glycerol-3-phosphate dehydrogenase (NAD(P)+): BTN50_0713.
sn-Glycerol 3-phosphate <=> Glycerone phosphate. sn-Glycerol 3-phosphate + NADP+ <=> Glycerone phosphate + NADPH + H+ (R00844, EC 1.1.1.94). Catalysed by glycerol-3-phosphate dehydrogenase (NAD(P)+): BTN50_0713.
sn-Glycerol 3-phosphate <=> Glycerone phosphate. sn-Glycerol 3-phosphate + FAD <=> Glycerone phosphate + FADH2 (R00848, EC 1.1.5.3). Catalysed by glycerol-3-phosphate dehydrogenase: BTN50_1095.
D-Ribulose 5-phosphate <=> D-Xylulose 5-phosphate (R01529, EC 5.1.3.1). Catalysed by ribulose-phosphate 3-epimerase: BTN50_1072.
2-Polyprenyl-6-methoxyphenol <=> 2-Polyprenyl-6-methoxy-1,4-benzoquinone. 2-Polyprenyl-6-methoxyphenol + Oxygen <=> 2-Polyprenyl-6-methoxy-1,4-benzoquinone + H2O (R08773, EC 1.14.13.-). Catalysed by 2-octaprenyl-6-methoxyphenol hydroxylase: BTN50_0259.
2-Polyprenyl-6-methoxy-1,4-benzoquinone <=> 2-Polyprenyl-3-methyl-6-methoxy-1,4-benzoquinone. 2-Polyprenyl-6-methoxy-1,4-benzoquinone + S-Adenosyl-L-methionine <=> 2-Polyprenyl-3-methyl-6-methoxy-1,4-benzoquinone + S-Adenosyl-L-homocysteine (R08774). Catalysed by demethylmenaquinone methyltransferase / 2-methoxy-6-polyprenyl-1,4-benzoquinol methylase: BTN50_0777.
2-Polyprenyl-3-methyl-6-methoxy-1,4-benzoquinone <=> 2-Polyprenyl-3-methyl-5-hydroxy-6-methoxy-1,4-benzoquinone. 2-Polyprenyl-3-methyl-6-methoxy-1,4-benzoquinone + Reduced acceptor + Oxygen <=> 2-Polyprenyl-3-methyl-5-hydroxy-6-methoxy-1,4-benzoquinone + Acceptor + H2O (R08775, EC 1.14.13.-). Catalysed by 3-demethoxyubiquinol 3-hydroxylase: BTN50_0307.
D-Fructose 6-phosphate <=> D-Fructose 1,6-bisphosphate. ATP + D-Fructose 6-phosphate <=> ADP + D-Fructose 1,6-bisphosphate (R00756, EC 2.7.1.11). Catalysed by 6-phosphofructokinase 1: BTN50_0009.
D-Fructose 1,6-bisphosphate <=> Glycerone phosphate + D-Glyceraldehyde 3-phosphate (R01068, EC 4.1.2.13). Catalysed by fructose-bisphosphate aldolase, class II: BTN50_0755.
D-Glyceraldehyde 3-phosphate <=> Glycerone phosphate (R01015, EC 5.3.1.1). Catalysed by triosephosphate isomerase (TIM): BTN50_1096.
D-Glyceraldehyde 3-phosphate <=> 3-Phospho-D-glyceroyl phosphate. D-Glyceraldehyde 3-phosphate + Orthophosphate + NAD+ <=> 3-Phospho-D-glyceroyl phosphate + NADH + H+ (R01061, EC 1.2.1.12). Catalysed by glyceraldehyde 3-phosphate dehydrogenase (phosphorylating): BTN50_1928.
D-Glyceraldehyde 3-phosphate + D-Fructose 6-phosphate <=> D-Erythrose 4-phosphate + D-Xylulose 5-phosphate. D-Fructose 6-phosphate + D-Glyceraldehyde 3-phosphate <=> D-Erythrose 4-phosphate + D-Xylulose 5-phosphate (R01067, EC 2.2.1.1). Catalysed by transketolase: BTN50_1678.
D-Glyceraldehyde 3-phosphate + Sedoheptulose 7-phosphate <=> D-Xylulose 5-phosphate + D-Ribose 5-phosphate. Sedoheptulose 7-phosphate + D-Glyceraldehyde 3-phosphate <=> D-Ribose 5-phosphate + D-Xylulose 5-phosphate (R01641, EC 2.2.1.1). Catalysed by transketolase: BTN50_1678.
D-Ribose 5-phosphate <=> 5-Phospho-alpha-D-ribose 1-diphosphate. ATP + D-Ribose 5-phosphate <=> AMP + 5-Phospho-alpha-D-ribose 1-diphosphate (R01049, EC 2.7.6.1). Catalysed by ribose-phosphate pyrophosphokinase: BTN50_2067.
D-Ribose 5-phosphate <=> D-Ribulose 5-phosphate (R01056, EC 5.3.1.6). Catalysed by ribose 5-phosphate isomerase A: BTN50_0253.
D-Fructose 6-phosphate <=> D-Fructose 1,6-bisphosphate. D-Fructose 1,6-bisphosphate + H2O <=> D-Fructose 6-phosphate + Orthophosphate (R00762, EC 3.1.3.11). Catalysed by fructose-1,6-bisphosphatase II: BTN50_0965; fructose-1,6-bisphosphatase I: BTN50_1165.
2-Oxoadipate <=> Glutaryl-CoA. 2-Oxoadipate + CoA + NAD+ <=> Glutaryl-CoA + CO2 + NADH + H+ (R01933, EC 1.2.1.-). Catalysed by dihydrolipoyl dehydrogenase: BTN50_1793; 2-oxoglutarate dehydrogenase E2 component (dihydrolipoamide succinyltransferase): BTN50_1980.
L-Arginine <=> Agmatine. L-Arginine <=> Agmatine + CO2 (R00566, EC 4.1.1.19). Catalysed by arginine decarboxylase: BTN50_0015.
Agmatine <=> Putrescine. Agmatine + H2O <=> Putrescine + Urea (R01157, EC 3.5.3.11). Catalysed by agmatinase: BTN50_0016.
Prephenate <=> 3-(4-Hydroxyphenyl)pyruvate. Prephenate + NAD+ <=> 3-(4-Hydroxyphenyl)pyruvate + CO2 + NADH + H+ (R01728, EC 1.3.1.12). Catalysed by chorismate mutase / prephenate dehydrogenase: BTN50_1840.
Isocitrate <=> Oxalosuccinate. Isocitrate + NADP+ <=> Oxalosuccinate + NADPH + H+ (R01899, EC 1.1.1.42). Catalysed by isocitrate dehydrogenase: BTN50_0400.
Oxalosuccinate <=> 2-Oxoglutarate. Oxalosuccinate <=> 2-Oxoglutarate + CO2 (R00268, EC 1.1.1.42). Catalysed by isocitrate dehydrogenase: BTN50_0400.
(S)-Malate <=> Fumarate. (S)-Malate <=> Fumarate + H2O (R01082, EC 4.2.1.2). Catalysed by fumarate hydratase, class I: BTN50_1552.
D-Glucose 1-phosphate <=> alpha-D-Glucose 6-phosphate (R00959, EC 5.4.2.2). Catalysed by phosphoglucomutase: BTN50_0451.
alpha-D-Glucose 6-phosphate <=> beta-D-Glucose 6-phosphate (R02739, EC 5.3.1.9). Catalysed by glucose-6-phosphate isomerase: BTN50_1485.
alpha-D-Glucose 6-phosphate <=> beta-D-Fructose 6-phosphate (R02740, EC 5.3.1.9). Catalysed by glucose-6-phosphate isomerase: BTN50_1485.
alpha-D-Glucose 6-phosphate <=> D-Fructose 6-phosphate (R13199, EC 5.3.1.9). Catalysed by glucose-6-phosphate isomerase: BTN50_1485.
D-Glucose 1-phosphate <=> D-Glucose 6-phosphate (R08639, EC 5.4.2.2). Catalysed by phosphoglucomutase: BTN50_0451.
D-Glucose 6-phosphate <=> D-Fructose 6-phosphate (R00771, EC 5.3.1.9). Catalysed by glucose-6-phosphate isomerase: BTN50_1485.
1D-myo-Inositol 3-phosphate <=> myo-Inositol. 1D-myo-Inositol 3-phosphate + H2O <=> myo-Inositol + Orthophosphate (R01187, EC 3.1.3.25). Catalysed by myo-inositol-1(or 4)-monophosphatase: BTN50_1805.
Succinate <=> Succinyl-CoA. ATP + Succinate + CoA <=> ADP + Orthophosphate + Succinyl-CoA (R00405, EC 6.2.1.5). Catalysed by succinyl-CoA synthetase alpha subunit: BTN50_1982; succinyl-CoA synthetase beta subunit: BTN50_1981.
Succinate <=> Fumarate. Quinone + Succinate <=> Hydroquinone + Fumarate (R02164, EC 1.3.5.1). Catalysed by succinate dehydrogenase flavoprotein subunit: BTN50_1977; succinate dehydrogenase iron-sulfur subunit: BTN50_1978; succinate dehydrogenase cytochrome b subunit: BTN50_1975; succinate dehydrogenase membrane anchor subunit: BTN50_1976; succinate dehydrogenase flavoprotein subunit: BTN50_1073; succinate dehydrogenase iron-sulfur subunit: BTN50_1074; succinate dehydrogenase subunit C: BTN50_1075; succinate dehydrogenase subunit D: BTN50_1076.
Fe-coproporphyrin III <=> Coproporphyrin III. Fe-coproporphyrin III + 2 H+ <=> Coproporphyrin III + Fe2+ (R11329, EC 4.99.1.9). Catalysed by protoporphyrin/coproporphyrin ferrochelatase: BTN50_0482.
Aminofructose 6-phosphate <=> Iminoerythrose 4-phosphate. Aminofructose 6-phosphate + D-Ribose 5-phosphate <=> Iminoerythrose 4-phosphate + Sedoheptulose 7-phosphate (R06590, EC 2.2.1.1). Catalysed by transketolase: BTN50_1678.
AMP <=> ADP. ATP + AMP <=> 2 ADP (R00127, EC 2.7.4.3). Catalysed by adenylate kinase: BTN50_0615.
IMP <=> 1-(5'-Phosphoribosyl)-5-formamido-4-imidazolecarboxamide. IMP + H2O <=> 1-(5'-Phosphoribosyl)-5-formamido-4-imidazolecarboxamide (R01127, EC 3.5.4.10). Catalysed by phosphoribosylaminoimidazolecarboxamide formyltransferase / IMP cyclohydrolase: BTN50_1104.
IMP <=> Xanthosine 5'-phosphate. IMP + NAD+ + H2O <=> Xanthosine 5'-phosphate + NADH + H+ (R01130, EC 1.1.1.205). Catalysed by IMP dehydrogenase: BTN50_1388.
Xanthosine 5'-phosphate <=> Xanthosine. Xanthosine 5'-phosphate + H2O <=> Xanthosine + Orthophosphate (R02719, EC 3.1.3.5). Catalysed by 5'/3'-nucleotidase: BTN50_1538.
Xanthosine <=> Xanthine. Xanthosine + Orthophosphate <=> Xanthine + alpha-D-Ribose 1-phosphate (R02297, EC 2.4.2.1). Catalysed by purine/pyrimidine-nucleoside phosphorylase: BTN50_1706.
L-Asparagine <=> L-Aspartate. L-Asparagine + H2O <=> L-Aspartate + Ammonia (R00485, EC 3.5.1.1). Catalysed by L-asparaginase: BTN50_1621.
5-Phosphoribosylamine <=> 5-Phospho-alpha-D-ribose 1-diphosphate. 5-Phosphoribosylamine + Diphosphate + L-Glutamate <=> L-Glutamine + 5-Phospho-alpha-D-ribose 1-diphosphate + H2O (R01072, EC 2.4.2.14). Catalysed by amidophosphoribosyltransferase: BTN50_0593.
Butanoyl-CoA <=> Crotonoyl-CoA. Butanoyl-CoA + NAD+ <=> Crotonoyl-CoA + NADH + H+ (R01171, EC 1.3.1.44). Catalysed by enoyl-[acyl-carrier protein] reductase / trans-2-enoyl-CoA reductase (NAD+): BTN50_1847.
Apo-[acyl-carrier protein] <=> Acyl-carrier protein. CoA + Apo-[acyl-carrier protein] <=> Adenosine 3',5'-bisphosphate + Acyl-carrier protein (R01625, EC 2.7.8.7). Catalysed by holo-[acyl-carrier protein] synthase: BTN50_0599.
N-Acetylornithine <=> N-Acetyl-L-glutamate 5-semialdehyde. N-Acetylornithine + 2-Oxoglutarate <=> N-Acetyl-L-glutamate 5-semialdehyde + L-Glutamate (R02283, EC 2.6.1.11). Catalysed by acetylornithine/N-succinyldiaminopimelate aminotransferase: BTN50_0813.
5-Phosphoribosylamine <=> 5'-Phosphoribosylglycinamide. ATP + 5-Phosphoribosylamine + Glycine <=> ADP + Orthophosphate + 5'-Phosphoribosylglycinamide (R04144, EC 6.3.4.13). Catalysed by phosphoribosylamine---glycine ligase: BTN50_1105.
5'-Phosphoribosylglycinamide <=> 5'-Phosphoribosyl-N-formylglycinamide. 10-Formyltetrahydrofolate + 5'-Phosphoribosylglycinamide <=> Tetrahydrofolate + 5'-Phosphoribosyl-N-formylglycinamide (R04325, EC 2.1.2.2). Catalysed by phosphoribosylglycinamide formyltransferase 1: BTN50_0710.
5'-Phosphoribosyl-N-formylglycinamide <=> 2-(Formamido)-N1-(5'-phosphoribosyl)acetamidine. ATP + 5'-Phosphoribosyl-N-formylglycinamide + L-Glutamine + H2O <=> ADP + Orthophosphate + 2-(Formamido)-N1-(5'-phosphoribosyl)acetamidine + L-Glutamate (R04463, EC 6.3.5.3). Catalysed by phosphoribosylformylglycinamidine synthase: BTN50_1162.
2-(Formamido)-N1-(5'-phosphoribosyl)acetamidine <=> Aminoimidazole ribotide. ATP + 2-(Formamido)-N1-(5'-phosphoribosyl)acetamidine <=> ADP + Orthophosphate + Aminoimidazole ribotide (R04208, EC 6.3.3.1). Catalysed by phosphoribosylformylglycinamidine cyclo-ligase: BTN50_0709.
Aminoimidazole ribotide <=> 5-Carboxyamino-1-(5-phospho-D-ribosyl)imidazole. ATP + Aminoimidazole ribotide + HCO3- <=> ADP + Orthophosphate + 5-Carboxyamino-1-(5-phospho-D-ribosyl)imidazole (R07404, EC 6.3.4.18). Catalysed by 5-(carboxyamino)imidazole ribonucleotide synthase: BTN50_1089.
5-Carboxyamino-1-(5-phospho-D-ribosyl)imidazole <=> 1-(5-Phospho-D-ribosyl)-5-amino-4-imidazolecarboxylate (R07405, EC 5.4.99.18). Catalysed by 5-(carboxyamino)imidazole ribonucleotide mutase: BTN50_1088.
1-(5-Phospho-D-ribosyl)-5-amino-4-imidazolecarboxylate <=> 1-(5'-Phosphoribosyl)-5-amino-4-(N-succinocarboxamide)-imidazole. ATP + 1-(5-Phospho-D-ribosyl)-5-amino-4-imidazolecarboxylate + L-Aspartate <=> ADP + Orthophosphate + 1-(5'-Phosphoribosyl)-5-amino-4-(N-succinocarboxamide)-imidazole (R04591, EC 6.3.2.6). Catalysed by phosphoribosylaminoimidazole-succinocarboxamide synthase: BTN50_1338.
1-(5'-Phosphoribosyl)-5-amino-4-(N-succinocarboxamide)-imidazole <=> 1-(5'-Phosphoribosyl)-5-amino-4-imidazolecarboxamide. 1-(5'-Phosphoribosyl)-5-amino-4-(N-succinocarboxamide)-imidazole <=> Fumarate + 1-(5'-Phosphoribosyl)-5-amino-4-imidazolecarboxamide (R04559, EC 4.3.2.2). Catalysed by adenylosuccinate lyase: BTN50_0405.
1-(5'-Phosphoribosyl)-5-amino-4-imidazolecarboxamide <=> 1-(5'-Phosphoribosyl)-5-formamido-4-imidazolecarboxamide. 10-Formyltetrahydrofolate + 1-(5'-Phosphoribosyl)-5-amino-4-imidazolecarboxamide <=> Tetrahydrofolate + 1-(5'-Phosphoribosyl)-5-formamido-4-imidazolecarboxamide (R04560, EC 2.1.2.3). Catalysed by phosphoribosylaminoimidazolecarboxamide formyltransferase / IMP cyclohydrolase: BTN50_1104.
2-Octaprenyl-6-methoxy-1,4-benzoquinone <=> 2-Octaprenyl-3-methyl-6-methoxy-1,4-benzoquinone. 2-Octaprenyl-6-methoxy-1,4-benzoquinone + S-Adenosyl-L-methionine <=> 2-Octaprenyl-3-methyl-6-methoxy-1,4-benzoquinone + S-Adenosyl-L-homocysteine (R04990). Catalysed by demethylmenaquinone methyltransferase / 2-methoxy-6-polyprenyl-1,4-benzoquinol methylase: BTN50_0777.
2-Octaprenyl-3-methyl-5-hydroxy-6-methoxy-1,4-benzoquinone <=> Ubiquinone-8. 2-Octaprenyl-3-methyl-5-hydroxy-6-methoxy-1,4-benzoquinone + S-Adenosyl-L-methionine <=> Ubiquinone-8 + S-Adenosyl-L-homocysteine (R05614, EC 2.1.1.64). Catalysed by 2-polyprenyl-6-hydroxyphenyl methylase / 3-demethylubiquinone-9 3-methyltransferase: BTN50_1922.
UDP-glucose <=> D-Glucose 1-phosphate. UTP + D-Glucose 1-phosphate <=> Diphosphate + UDP-glucose (R00289, EC 2.7.7.9). Catalysed by UTP--glucose-1-phosphate uridylyltransferase: BTN50_0536.
Enzyme N6-(dihydrolipoyl)lysine + NAD+ <=> Enzyme N6-(lipoyl)lysine + NADH + H+ (R07618, EC 1.8.1.4). Catalysed by dihydrolipoyl dehydrogenase: BTN50_1793.

Other genes on the map
BTN50_1061: Thiosulfate sulfurtransferase GlpE [K02439; EC 2.8.1.1]
BTN50_2082: Phosphate:acyl-ACP acyltransferase PlsX [K03621; EC 2.3.1.274]

Modules complete in this genome
Shikimate pathway, phosphoenolpyruvate + erythrose-4P => chorismate (M00022)
Glyoxylate cycle (M00012)
Ubiquinone biosynthesis, prokaryotes, chorismate (+ polyprenyl-PP) => ubiquinol (M00117)
Heme biosynthesis, plants and bacteria, glutamate => heme (M00121)

Related pathways
Glycolysis / Gluconeogenesis; Citrate cycle (TCA cycle); Pentose phosphate pathway; Ubiquinone and other terpenoid-quinone biosynthesis; Arginine biosynthesis; Purine metabolism; Alanine, aspartate and glutamate metabolism; Glycine, serine and threonine metabolism; Monobactam biosynthesis; Cysteine and methionine metabolism; Valine, leucine and isoleucine degradation; Valine, leucine and isoleucine biosynthesis; Lysine biosynthesis; Tryptophan metabolism; Phenylalanine, tyrosine and tryptophan biosynthesis; Novobiocin biosynthesis; Cyanoamino acid metabolism; Starch and sucrose metabolism; Streptomycin biosynthesis; Glycerophospholipid metabolism; alpha-Linolenic acid metabolism; Glyoxylate and dicarboxylate metabolism; Butanoate metabolism; Riboflavin metabolism; Pantothenate and CoA biosynthesis; Porphyrin metabolism; Terpenoid backbone biosynthesis; Biosynthesis of various plant secondary metabolites
